One subsystem of Clostridium butyricum E4 str. BoNT E BL5262 (cgj-tang/MAMBO_MCMC_run), a genome-scale metabolic model of Clostridium butyricum E4 str. BoNT E BL5262: 93 reactions and 81 genes.
The model file names no subsystems; reactions are grouped by the subsystem or pathway that their identifiers have in BiGG, VMH, KEGG or MetaCyc, so a group may be only a fragment of its pathway.

reaction | equation | compartment | EC | gene rule | PMID
acyl-carrier protein synthase | apoprotein + CoA -> acyl carrier protein + H+ + adenosine 3',5'-bismonophosphate(4-) | cytosol | 2.7.8.7 | g.2662.peg.3665 | -
4-amino-4-deoxychorismate synthase | chorismate + L-glutamine -> 4-amino-4-deoxychorismate + L-glutamate(1-) | cytosol | 2.6.1.85 | g.2662.peg.2900 or g.2662.peg.1349 | -
4-aminobenzoate synthase | 4-amino-4-deoxychorismate -> 4-Aminobenzoate + H+ + pyruvate | cytosol | 4.1.3.38 | g.2662.peg.2514 | -
1-deoxy-D-xylulose 5-phosphate synthase | Glyceraldehyde 3-phosphate + H+ + pyruvate -> CO2 + 1-deoxy-D-xylulose 5-phosphate | cytosol | 4.1.3.37 | g.2662.peg.3835 or g.2662.peg.1351 | -
thiazole phosphate synthesis | ATP + L-cysteine + 1-deoxy-D-xylulose 5-phosphate + L-tyrosine -> 4-Hydroxy-benzyl alcohol + 4-Methyl-5-(2-phosphoethyl)-thiazole + L-alanine + AMP + CO2 + H2O + H+ + Diphosphate | cytosol | - | g.2662.peg.1327 and g.2662.peg.1325 and (g.2662.peg.627 or g.2662.peg.3627 or g.2662.peg.2447 or g.2662.peg.624) and (g.2662.peg.1705 or g.2662.peg.3002) and g.2662.peg.806 and g.2662.peg.1468 | -
thiamine-phosphate diphosphorylase | 2-Methyl-4-amino-5-hydroxymethylpyrimidine diphosphate + 4-Methyl-5-(2-phosphoethyl)-thiazole + H+ -> Diphosphate + Thiamin monophosphate | cytosol | 2.5.1.3 | g.2662.peg.3295 or g.2662.peg.1968 | -
thiamine-phosphate kinase | ATP + Thiamin monophosphate -> ADP + Thiamine diphosphate | cytosol | 2.7.4.16 | - | -
dihydrofolate synthase | ATP + Dihydropteroate + L-glutamate(1-) -> ADP + 7,8-Dihydrofolate + H+ + phosphate | cytosol | 6.3.2.12 | g.2662.peg.2884 and g.2662.peg.2884 | -
dihydrofolate reductase | 7,8-Dihydrofolate + H+ + NADPH <-> NADP+ + 5,6,7,8-Tetrahydrofolate | cytosol | 1.5.1.3 | g.2662.peg.3501 or g.2662.peg.690 | -
Gamma-glutamylcysteine synthetase | ATP + L-cysteine + L-glutamate(1-) -> ADP + gamma-L-Glutamyl-L-cysteine + H+ + phosphate | cytosol | 6.3.2.2 | g.2662.peg.2717 | -
glutathione synthetase | ATP + gamma-L-Glutamyl-L-cysteine + Glycine -> ADP + Reduced glutathione + H+ + phosphate | cytosol | 6.3.2.3 | g.2662.peg.2717 | -
Glutamyl-tRNA synthetase | ATP + L-glutamate(1-) + tRNA (Glu) -> AMP + L-Glutamyl-tRNA(Glu) + Diphosphate | cytosol | 6.1.1.17 | g.2662.peg.2547 | -
glutamyl-tRNA reductase | L-Glutamyl-tRNA(Glu) + H+ + NADPH -> L-Glutamate 1-semialdehyde + NADP+ + tRNA (Glu) | cytosol | 1.2.1.70 | g.2662.peg.173 | -
glutamate-1-semialdehyde aminotransferase | L-Glutamate 1-semialdehyde <-> 5-Amino-4-oxopentanoate | cytosol | 5.4.3.8 | g.2662.peg.293 | -
porphobilinogen synthase | 2 5-Amino-4-oxopentanoate -> 2 H2O + H+ + Porphobilinogen | cytosol | 4.2.1.24 | g.2662.peg.410 | -
hydroxymethylbilane synthase | H2O + 4 Porphobilinogen -> Hydroxymethylbilane + 4 Ammonium | cytosol | 4.3.1.8 | g.2662.peg.393 | -
uroporphyrinogen-III synthase | Hydroxymethylbilane -> H2O + Uroporphyrinogen III | cytosol | 4.2.1.75 | g.2662.peg.311 | -
uroporphyrinogen methyltransferase | 2 S-Adenosyl-L-methionine + Uroporphyrinogen III -> 2 S-Adenosyl-L-homocysteine + dihydrosirohydrochlorin + H+ | cytosol | 2.1.1.107 | g.2662.peg.311 | -
sirohydrochlorin dehydrogenase (NAD) | dihydrosirohydrochlorin + NAD+ -> H+ + NADH + sirohydrochlorin | cytosol | 1.3.1.76, 2.1.1.107 | g.2662.peg.311 or g.2662.peg.65 | -
sirohydrochlorin ferrochelatase | Fe2+ + sirohydrochlorin -> 3 H+ + Siroheme | cytosol | 2.1.1.107, 1.3.1.76, 4.99.1.4 | g.2662.peg.65 | -
uroporphyrinogen decarboxylase (uroporphyrinogen III) | 4 H+ + Uroporphyrinogen III -> 4 CO2 + Coproporphyrinogen III | cytosol | 4.1.1.37 | - | -
Oxygen Independent coproporphyrinogen-III oxidase | 2 S-Adenosyl-L-methionine + Coproporphyrinogen III -> 2 CO2 + 2 5-Deoxyadenosine + 2 L-methionine + Protoporphyrinogen IX | cytosol | 1.3.99.22 | - | -
5-deoxyadenosine nuclosidase | 5-Deoxyadenosine + H2O -> 5-deoxyribose + Adenine | cytosol | - | - | -
protoporphyrinogen oxidase (anaerobic) | 3 Fumarate + Protoporphyrinogen IX -> Protoporphyrin + 3 Succinate | cytosol | 1.3.3.4 | - | -
O-Phospho-4-hydroxy-L-threonine:2-oxoglutarate aminotransferase | L-glutamate(1-) + 2-Oxo-3-hydroxy-4-phosphobutanoate <-> 2-Oxoglutarate + O-Phospho-4-hydroxy-L-threonine | cytosol | 2.6.1.52 | g.2662.peg.3080 | -
4-Hydroxy-L-threonine synthase | H2O + O-Phospho-4-hydroxy-L-threonine -> 4-Hydroxy-L-threonine + phosphate | cytosol | 4.2.3.1 | g.2662.peg.280 | -
adenosylcobyric acid synthase (glutamine-hydrolysing) | Adenosyl cobyrinate diamide + 4 ATP + 4 L-glutamine + 4 H2O -> adenosyl-cobyric acid + 4 ADP + 4 L-glutamate(1-) + 4 H+ + 4 phosphate | cytosol | 6.3.5.10 | g.2662.peg.3600 or g.2662.peg.216 | -
adenosylmethionine-8-amino-7-oxononanoate transaminase | 8-Amino-7-oxononanoate + S-Adenosyl-L-methionine <-> S-Adenosyl-4-methylthio-2-oxobutanoate + 7,8-Diaminononanoate | cytosol | 2.6.1.62 | g.2662.peg.1964 or g.2662.peg.3211 or g.2662.peg.772 or g.2662.peg.3153 | -
dethiobiotin synthase | ATP + CO2 + 7,8-Diaminononanoate -> ADP + Dethiobiotin + 3 H+ + phosphate | cytosol | 6.3.3.3 | g.2662.peg.3853 | -
Biotin synthase | S-Adenosyl-L-methionine + Dethiobiotin + Sulfur -> Biotin + 5-Deoxyadenosine + H+ + L-methionine | cytosol | 2.8.1.6 | g.2662.peg.4094 | -
4-amino-2-methyl-5-phosphomethylpyrimidine synthetase | 5-amino-1-(5-phospho-D-ribosyl)imidazole + H2O + NAD+ -> 4-Amino-2-methyl-5-phosphomethylpyrimidine + 2 Formate + 3 H+ + NADH | cytosol | - | - | -
phosphomethylpyrimidine kinase | 4-Amino-2-methyl-5-phosphomethylpyrimidine + ATP -> 2-Methyl-4-amino-5-hydroxymethylpyrimidine diphosphate + ADP | cytosol | 2.7.4.7 | g.2662.peg.3244 | -
5-amino-6-(5-phosphoribosylamino)uracil reductase | 5-Amino-6-(5-phosphoribosylamino)uracil + H+ + NADPH -> 5-Amino-6-(5-phosphoribitylamino)uracil + NADP+ | cytosol | 1.1.1.193 | g.2662.peg.2571 | -
pyrimidine phosphatase | 5-Amino-6-(5-phosphoribitylamino)uracil + H2O -> 4-(1-D-Ribitylamino)-5-aminouracil + phosphate | cytosol | 3.1.3.- | - | -
riboflavin synthase | 4-(1-D-Ribitylamino)-5-aminouracil + 3,4-dihydroxy-2-butanone 4-phosphate -> 6,7-Dimethyl-8-(1-D-ribityl)lumazine + 2 H2O + phosphate | cytosol | 2.5.1.9 | g.2662.peg.2606 | -
riboflavin synthase | 2 6,7-Dimethyl-8-(1-D-ribityl)lumazine -> 4-(1-D-Ribitylamino)-5-aminouracil + Riboflavin | cytosol | 2.5.1.9 | - | -
riboflavin kinase | ATP + Riboflavin -> ADP + FMN + H+ | cytosol | 2.7.1.26 | g.2662.peg.2313 and g.2662.peg.2313 | -
FMN adenylyltransferase | ATP + FMN + H+ -> FAD + Diphosphate | cytosol | 2.7.7.2 | g.2662.peg.2313 and g.2662.peg.2313 | -
aspartate 1-decarboxylase | L-aspartate(1-) + H+ -> beta-alanine + CO2 | cytosol | 4.1.1.15 | g.2662.peg.1959 | -
pantothenate synthase | beta-alanine + ATP + (R)-Pantoate -> AMP + H+ + (R)-Pantothenate + Diphosphate | cytosol | 6.3.2.1 | g.2662.peg.1769 | -
pantothenate kinase | ATP + (R)-Pantothenate -> D-4'-Phosphopantothenate + ADP + H+ | cytosol | 2.7.1.33 | g.2662.peg.3460 | -
L-aspartate oxidase | L-aspartate(1-) + Fumarate -> H+ + Iminoaspartate + Succinate | cytosol | 1.4.3.16 | - | -
quinolinate synthase | Dihydroxyacetone phosphate + Iminoaspartate -> 2 H2O + phosphate + quinolinate(2-) | cytosol | 4.1.99.- | g.2662.peg.659 | -
nicotinate-nucleotide diphosphorylase (carboxylating) | 2 H+ + 5-Phospho-alpha-D-ribose 1-diphosphate + quinolinate(2-) -> CO2 + Nicotinate D-ribonucleotide + Diphosphate | cytosol | 2.4.2.19 | g.2662.peg.814 | -
Nicotinate-nucleotide dimethylbenzimidazole phosphoribosyltransferase | 5,6-Dimethylbenzimidazole + Nicotinate D-ribonucleotide -> N1-(5-Phospho-alpha-D-ribosyl)-5,6-dimethylbenzimidazole + H+ + Nicotinate | cytosol | 2.4.2.21 | g.2662.peg.3808 | -
alpha-ribazole 5-phosphate phosphatase | N1-(5-Phospho-alpha-D-ribosyl)-5,6-dimethylbenzimidazole + H2O -> phosphate + N1-(alpha-D-ribosyl)-5,6-dimethylbenzimidazole | cytosol | 3.1.3.- | - | -
Adenosylcobalamin 5-phosphate synthase | Adenosine-GDP-cobinamide + N1-(alpha-D-ribosyl)-5,6-dimethylbenzimidazole -> Adenosylcobalamin + GMP + H+ | cytosol | 3.1.3.73 | g.2662.peg.3652 | -
cob(I)alamin adenosyltransferase | ATP + Cob(I)alamin + H+ <-> Adenosylcobalamin + triphosphate(5-) | cytosol | 2.5.1.17 | g.2662.peg.1450 | -
Cobinamide adenyltransferase | ATP + Cobinamide + H+ <-> Adenosyl cobinamide + triphosphate(5-) | cytosol | 2.5.1.17 | g.2662.peg.1450 | -
Adenosyl cobinamide kinase | Adenosyl cobinamide + ATP -> Adenosyl cobinamide phosphate + ADP + H+ | cytosol | 2.7.1.156 | g.2662.peg.3800 | -
Adenosyl cobinamide phosphate guanyltransferase | Adenosyl cobinamide phosphate + GTP + H+ -> Adenosine-GDP-cobinamide + Diphosphate | cytosol | 2.7.1.156 | g.2662.peg.3800 | -
L-aspartate oxidase | L-aspartate(1-) + O2 -> Hydrogen peroxide + H+ + Iminoaspartate | cytosol | 1.4.3.16 | g.2662.peg.516 | -
Chorismate pyruvate lyase | chorismate -> 4-hydroxybenzoate + pyruvate | cytosol | 4.1.3.40 | - | -
Hydroxybenzoate octaprenyltransferase | 4-hydroxybenzoate + all-trans-Octaprenyl diphosphate -> 3-Octaprenyl-4-hydroxybenzoate + Diphosphate | cytosol | 2.5.1.39 | - | -
Octaprenyl-hydroxybenzoate decarboxylase | 3-Octaprenyl-4-hydroxybenzoate + H+ -> 2-Octaprenylphenol + CO2 | cytosol | 4.1.1.- | g.2662.peg.3890 or g.2662.peg.3786 | -
2-Octaprenylphenol hydroxylase (anaerobic) | 2-Octaprenylphenol + 2 ATP + 3 H2O + NAD+ -> 2-Octaprenyl-6-hydroxyphenol + 2 ADP + 3 H+ + NADH + 2 phosphate | cytosol | - | - | -
2-octaprenyl-6-hydroxyphenol methylase | 2-Octaprenyl-6-hydroxyphenol + S-Adenosyl-L-methionine -> 2-Octaprenyl-6-methoxyphenol + S-Adenosyl-L-homocysteine + H+ | cytosol | 2.1.1.222, 2.1.1.64 | - | -
2-octaprenyl-6-methoxyphenol hydroxylase (anaerobic) | 2-Octaprenyl-6-methoxyphenol + 2 ATP + 3 H2O + NAD+ -> 2-Octaprenyl-6-methoxy-1,4-benzoquinol + 2 ADP + 3 H+ + NADH + 2 phosphate | cytosol | 1.14.13.- | - | -
2-Octaprenyl-6-methoxy-benzoquinol methylase | 2-Octaprenyl-6-methoxy-1,4-benzoquinol + S-Adenosyl-L-methionine -> 2-Octaprenyl-3-methyl-6-methoxy- 1,4-benzoquinol + S-Adenosyl-L-homocysteine + H+ | cytosol | 2.1.1.201 | - | -
2-Octaprenyl-3-methyl-6-methoxy-1,4-benzoquinol hydroxylase (anaerobic) | 2-Octaprenyl-3-methyl-6-methoxy- 1,4-benzoquinol + 2 ATP + 3 H2O + NAD+ -> 2-Octaprenyl-3-methyl-5-hydroxy-6-methoxy-1,4-benzoquinol + 2 ADP + 3 H+ + NADH + 2 phosphate | cytosol | 1.14.13.- | - | -
3-Dimethylubiquinonol 3-methyltransferase | 2-Octaprenyl-3-methyl-5-hydroxy-6-methoxy-1,4-benzoquinol + S-Adenosyl-L-methionine -> S-Adenosyl-L-homocysteine + H+ + Ubiquinol-8 | cytosol | 2.1.1.64 | - | -
precorrin-2 C20-methyltransferase | S-Adenosyl-L-methionine + cobalt-precorrin 2 -> S-Adenosyl-L-homocysteine + cobalt-precorrin 3 + H+ | cytosol | 2.1.1.130 | g.2662.peg.158 | -
precorrin-3B C17-methyltransferase | S-Adenosyl-L-methionine + cobalt-precorrin 3 -> S-Adenosyl-L-homocysteine + cobalt-precorrin 4 | cytosol | 2.1.1.131 | g.2662.peg.632 | -
precorrin-6A reductase | cobalt-precorrin 6 + H+ + NADPH -> cobalt-dihydro-precorrin 6 + NADP+ | cytosol | 1.3.1.54 | g.2662.peg.777 | -
3,4-Dihydroxy-2-butanone-4-phosphate synthase | D-ribulose 5-phosphate(2-) -> 3,4-dihydroxy-2-butanone 4-phosphate + Formate + H+ | cytosol | 4.1.99.12 | Unknown and g.2662.peg.2964 | -
1,4-dihydroxy-2-naphthoate octaprenyltransferase | 1,4-Dihydroxy-2-naphthoate + H+ + all-trans-Octaprenyl diphosphate -> 2-Demethylmenaquinol 8 + CO2 + Diphosphate | cytosol | 2.5.1.74 | - | -
S-adenosylmethione:2-demthylmenaquinole methyltransferase (menaquinone 8) | 2-Demethylmenaquinol 8 + S-Adenosyl-L-methionine -> S-Adenosyl-L-homocysteine + H+ + Menaquinol 8 | cytosol | 2.1.1.163 | - | -
dephospho-CoA kinase | ATP + Dephospho-CoA -> ADP + CoA + H+ | cytosol | 2.7.1.24 | g.2662.peg.2214 | -
Erythrose 4-phosphate dehydrogenase | D-Erythrose 4-phosphate + H2O + NAD+ <-> 4-Phospho-D-erythronate + 2 H+ + NADH | cytosol | 1.2.1.72 | g.2662.peg.590 | -
GTP cyclohydrolase I | GTP + H2O -> 7,8-dihydroneopterin 3'-triphosphate(4-) + Formate + H+ | cytosol | 3.5.4.16 | g.2662.peg.2116 | -
GTP diphosphokinase | ATP + GTP -> AMP + Guanosine 3-diphosphate 5-triphosphate + H+ | cytosol | 2.7.6.5 | g.2662.peg.848 or g.2662.peg.3997 | -
hydroxyethylthiazole kinase | 4-Methyl-5-(2-hydroxyethyl)-thiazole + ATP -> 4-Methyl-5-(2-phosphoethyl)-thiazole + ADP + H+ | cytosol | 2.7.1.50 | g.2662.peg.3650 | -
hydroxymethylpyrimidine kinase (ATP) | 4-Amino-5-hydroxymethyl-2-methylpyrimidine + ATP -> 4-Amino-2-methyl-5-phosphomethylpyrimidine + ADP + H+ | cytosol | 2.7.1.49 | g.2662.peg.3244 | -
isochorismatase | H2O + Isochorismate -> 2,3-Dihydro-2,3-dihydroxybenzoate + pyruvate | cytosol | 3.3.2.1 | g.2662.peg.2553 or g.2662.peg.3696 | -
2-C-methyl-D-erythritol 4-phosphate cytidylyltransferase | 2-C-methyl-D-erythritol 4-phosphate + CTP + H+ -> 4-(cytidine 5-diphospho)-2-C-methyl-D-erythritol + Diphosphate | cytosol | 2.7.7.60 | g.2662.peg.225 | -
4-(cytidine 5-diphospho)-2-C-methyl-D-erythritol kinase | 4-(cytidine 5-diphospho)-2-C-methyl-D-erythritol + ATP -> 2-phospho-4-(cytidine 5-diphospho)-2-C-methyl-D-erythritol + ADP + H+ | cytosol | 2.7.1.148 | g.2662.peg.961 | -
2-C-methyl-D-erythritol 2,4-cyclodiphosphate synthase | 2-phospho-4-(cytidine 5-diphospho)-2-C-methyl-D-erythritol -> 2-C-methyl-D-erythritol 2,4-cyclodiphosphate + CMP | cytosol | 4.6.1.12 | g.2662.peg.131 | -
2C-methyl-D-erythritol 2,4 cyclodiphosphate dehydratase | 2-C-methyl-D-erythritol 2,4-cyclodiphosphate + NADH -> 1-hydroxy-2-methyl-2-(E)-butenyl 4-diphosphate + H2O + NAD+ | cytosol | 1.17.7.1 | g.2662.peg.2425 | -
1-hydroxy-2-methyl-2-(E)-butenyl 4-diphosphate reductase (dmpp) | 1-hydroxy-2-methyl-2-(E)-butenyl 4-diphosphate + H+ + NADH -> Dimethylallyl diphosphate + H2O + NAD+ | cytosol | 1.17.1.2 | g.2662.peg.1407 | -
dimethylallyltranstransferase | Dimethylallyl diphosphate + Isopentenyl diphosphate -> Geranyl diphosphate + Diphosphate | cytosol | 2.5.1.1 | Unknown and g.2662.peg.1455 and Unknown and Unknown | -
geranyltranstransferase | Geranyl diphosphate + Isopentenyl diphosphate -> Farnesyl diphosphate + Diphosphate | cytosol | 2.5.1.10 | Unknown and g.2662.peg.1455 and Unknown and Unknown | -
Undecaprenyl diphosphate synthase | Farnesyl diphosphate + 8 Isopentenyl diphosphate -> 8 Diphosphate + Undecaprenyl diphosphate | cytosol | 2.5.1.31 | - | -
isopentenyl-diphosphate D-isomerase | Isopentenyl diphosphate <-> Dimethylallyl diphosphate | cytosol | 5.3.3.2 | g.2662.peg.3761 | -
1-hydroxy-2-methyl-2-(E)-butenyl 4-diphosphate reductase (ipdp) | 1-hydroxy-2-methyl-2-(E)-butenyl 4-diphosphate + H+ + NADH -> H2O + Isopentenyl diphosphate + NAD+ | cytosol | 1.17.1.2 | g.2662.peg.1407 | -
3-methyl-2-oxobutanoate hydroxymethyltransferase | 3-methyl-2-oxobutanoate + H2O + 5,10-Methylenetetrahydrofolate -> 2-Dehydropantoate + 5,6,7,8-Tetrahydrofolate | cytosol | 2.1.2.11 | g.2662.peg.1973 | -
NAD kinase | ATP + NAD+ -> ADP + H+ + NADP+ | cytosol | 2.7.1.23 | g.2662.peg.1241 | -
NAD synthase (nh3) | ATP + Deamino-NAD+ + Ammonium -> AMP + H+ + NAD+ + Diphosphate | cytosol | 6.3.1.5 | g.2662.peg.2049 | -
nicotinamidase | H2O + Nicotinamide -> Nicotinate + Ammonium | cytosol | 3.5.1.19 | g.2662.peg.1358 | -
phosphopantothenoylcysteine decarboxylase | N-((R)-4-Phosphopantothenoyl)-L-cysteine + H+ -> CO2 + Pantetheine 4'-phosphate | cytosol | 4.1.1.36 | g.2662.peg.2139 and g.2662.peg.2139 | -
pyridoxamine kinase | ATP + Pyridoxamine -> ADP + H+ + Pyridoxamine 5'-phosphate | cytosol | 4.2.3.12 | g.2662.peg.1310 | -
pyridoxal kinase | ATP + Pyridoxal -> ADP + H+ + Pyridoxal 5'-phosphate | cytosol | 1.4.3.6 | g.2662.peg.1310 | -
pyridoxine kinase | ATP + Pyridoxine -> ADP + H+ + Pyridoxine 5'-phosphate | cytosol | 3.4.2.1 | g.2662.peg.1310 | -
thiamine kinase | ATP + Thiamin -> ADP + H+ + Thiamin monophosphate | cytosol | 2.7.1.89 | - | -

Subsystem: Cofactor and Prosthetic Group Biosynthesis